Alternate carbon metabolism in Saccharomyces cerevisiae S288C
Subsystem of The Consensus Genome-Scale Metabolic Model of Yeast (hongzhonglu/digital_cell_course), a genome-scale metabolic model of Saccharomyces cerevisiae S288C. It holds 14 reactions and 8 genes.

1. D-arabinose 1-dehydrogenase (NAD) (r_0320), EC 1.1.1.116
   D-arabinose + NAD => D-arabinono-1,4-lactone + H+ + NADH  (cytoplasm)
   Genes: ARA2
   Evidence: PMID 17097644

2. D-arabinono-1,4-lactone oxidase (r_0319), EC 1.1.3.37
   D-arabinono-1,4-lactone + oxygen => dehydro-D-arabinono-1,4-lactone + H+ + hydrogen peroxide  (cytoplasm)
   Genes: ALO1
   Evidence: PMID 10508108
   Note: model.S(601,283) curated (PR #222) | rxnDirection curated (PR #227)

3. S-formylglutathione hydralase (r_0987), EC 3.1.2.12
   H2O + S-formylglutathione => formate + glutathione + H+  (cytoplasm)
   Genes: YJL068C
   Note: rxnDirection curated (PR #227)

4. urea hydro-lyase (cyanamide-forming) (r_4210), EC 4.2.1.69
   urea <=> H2O + Cyanamide  (cytoplasm)
   Genes: DDI3 or DDI2
   Note: added after new annotation (PR #142)

5. 4-nitrophenyl phosphate phosphohydrolase (r_4220), EC 3.1.3.41
   H2O + 4-nitrophenyl phosphate <=> H+ + phosphate + 4-nitrophenol  (cytoplasm)
   Genes: PHO13
   Note: added after new annotation (PR #142)

6. Fatty aldehyde dehydrogenase HFD1 (EC 1.2.1.3) (r_4303)
   H2O + NAD + trans-3-Chloroallyl aldehyde <=> 2 H+ + NADH + trans-3-Chloroacrylic acid  (cytoplasm)
   Genes: HFD1
   Note: added after new annotation (PR #142) | model.S(942,3664) curated (PR #222) | model.S(947,3664) curated (PR #222)

7. Fatty aldehyde dehydrogenase HFD1 (EC 1.2.1.3) (r_4304)
   H2O + NAD + cis-3-Chloroallyl aldehyde <=> 2 H+ + NADH + cis-3-Chloroacrylic acid  (cytoplasm)
   Genes: HFD1
   Note: added after new annotation (PR #142) | model.S(942,3665) curated (PR #222) | model.S(947,3665) curated (PR #222)

8. Chloroacetaldehyde:NAD+ oxidoreductase (r_4305), EC 1.2.1.3
   H2O + NAD + Chloroacetaldehyde <=> 2 H+ + NADH + Chloroacetic acid  (cytoplasm)
   Genes: HFD1
   Note: added after new annotation (PR #142) | model.S(601,3666) curated (PR #222)

9. Aldehyde:NAD+ oxidoreductase (r_4306), EC 1.2.1.3
   H2O + NAD + Perillyl aldehyde <=> 2 H+ + NADH + Perillic acid  (cytoplasm)
   Genes: HFD1
   Note: added after new annotation (PR #142) | model.S(601,3667) curated (PR #222)

10. beta-glucosidase (methyl-alpha-D-glucoside) (r_4390), EC 3.2.1.21
   H2O + methyl alpha-D-glucopyranoside <=> D-glucose + methanol  (cytoplasm)
   Note: added after the Biolog update (PR #149); seed:rxn09978;methyl alpha-D-glucopyranoside_C Source | MetaNetX ID curated (PR #220)

11. arabinose reductase (D-arabinose) (r_4491)
   D-arabinose + H+ + NADPH => NADP(+) + D-arabinitol  (cytoplasm)
   Note: added after the Biolog update (PR #149); D-arabinose_C Source

12. D-arabinose 1-dehydrogenase (NADP) (r_0321), EC 1.1.1.117
   D-arabinose + NADP(+) => D-arabinono-1,4-lactone + H+ + NADPH  (cytoplasm)
   Genes: ARA1

13. Carboxylic ester hydrolases (r_4569), EC 3.1.1.-, 3.1.1.2
   acetate + H+ + Hydroquinone => H2O + 4-hydroxyphenyl acetate  (cytoplasm)
   Note: metabolites observed in metabolomics data (PR #156)

14. 3-oxopropanoate carboxy-lyase (r_4575), EC 4.1.1.-, 4.2.1.155
   H+ + 3-oxopropanoate => acetaldehyde + CO2  (cytoplasm)
   Note: metabolites observed in metabolomics data (PR #156)